A KEGG organism pathway
Organism: Leifsonia xyli subsp. cynodontis DSM 46306 (Prokaryotes > Bacteria > Actinomycetota > Leifsonia)
Projected from a reference pathway through KEGG orthologs, so not all of it need apply to this organism.

Reaction sequence 1 (genes listed for only part of it)
1. D-Glucose 1-phosphate => ADP-glucose. ATP + D-Glucose 1-phosphate <=> Diphosphate + ADP-glucose (R00948, EC 2.7.7.27). Catalysed by glucose-1-phosphate adenylyltransferase: O159_12900.
2. ADP-glucose => Amylose. Reaction R02421. No gene is listed for this step.
3. Amylose <=> Starch (R02110, EC 2.4.1.18). Catalysed by 1,4-alpha-glucan branching enzyme: O159_10580.
4. Starch => Maltodextrin. Starch + n H2O <=> (n+1) Maltodextrin (R11261, EC 3.2.1.68). Catalysed by isoamylase: O159_25460.
5. Maltodextrin <=> 1-alpha-D-[(1->4)-alpha-D-Glucosyl](n-1)-alpha-D-glucopyranoside (R01824, EC 5.4.99.15). Catalysed by (1->4)-alpha-D-glucan 1-alpha-D-glucosylmutase: O159_25440.
6. 1-alpha-D-[(1->4)-alpha-D-Glucosyl](n-1)-alpha-D-glucopyranoside => alpha,alpha-Trehalose. 1-alpha-D-[(1->4)-alpha-D-Glucosyl](n-1)-alpha-D-glucopyranoside + H2O <=> alpha,alpha-Trehalose + Maltodextrin (R11256, EC 3.2.1.141). Catalysed by maltooligosyltrehalose trehalohydrolase: O159_25450.

Further reactions
  D-Glucose 1-phosphate => UDP-glucose. UTP + D-Glucose 1-phosphate <=> Diphosphate + UDP-glucose (R00289, EC 2.7.7.9). Catalysed by UTP--glucose-1-phosphate uridylyltransferase: O159_21010.
  Starch => D-Glucose 1-phosphate. Starch + Orthophosphate <=> Amylose + D-Glucose 1-phosphate (R02111, EC 2.4.1.1). Catalysed by glycogen debranching enzyme: O159_10630.
  D-Glucose 1-phosphate <=> D-Glucose 6-phosphate (R08639, EC 5.4.2.2). Catalysed by phosphoglucomutase: O159_25680.
  D-Glucose => D-Glucose 6-phosphate. ATP + D-Glucose <=> ADP + D-Glucose 6-phosphate (R00299, EC 2.7.1.2). Catalysed by glucokinase: O159_16460, O159_05940.
  D-Glucose 6-phosphate <=> D-Fructose 6-phosphate (R00771, EC 5.3.1.9). Catalysed by glucose-6-phosphate isomerase: O159_12720.
  UDP-glucose + D-Glucose 6-phosphate => alpha,alpha'-Trehalose 6-phosphate. UDP-glucose + alpha-D-Glucose 6-phosphate <=> UDP + alpha,alpha'-Trehalose 6-phosphate (R02737, EC 2.4.1.15). Catalysed by trehalose 6-phosphate synthase: O159_17770.
  alpha,alpha'-Trehalose 6-phosphate => alpha,alpha-Trehalose. alpha,alpha'-Trehalose 6-phosphate + H2O <=> alpha,alpha-Trehalose + Orthophosphate (R02778, EC 3.1.3.12). Catalysed by trehalose 6-phosphate phosphatase: O159_17760.
  D-Glucose 1-phosphate + ADP-glucose => alpha-Maltose 1-phosphate. ADP-glucose + D-Glucose 1-phosphate <=> ADP + alpha-Maltose 1-phosphate (R11530, EC 2.4.1.342). Catalysed by alpha-maltose-1-phosphate synthase: O159_12910.
  alpha-Maltose 1-phosphate => Amylose. alpha-Maltose 1-phosphate + Amylose(n) <=> Orthophosphate + Amylose(n+2) (R09994, EC 2.4.99.16). Catalysed by starch synthase (maltosyl-transferring): O159_10590.
  Cellobiose => 6-Phospho-beta-D-glucosyl-(1,4)-D-glucose. Protein N(pi)-phospho-L-histidine + Cellobiose <=> Protein histidine + 6-Phospho-beta-D-glucosyl-(1,4)-D-glucose (R11172, EC 2.7.1.205). Catalysed by cellobiose PTS system EIIB component: O159_00900.
  Starch <=> Dextrin + Maltose (R02112, EC 3.2.1.1). Catalysed by maltose alpha-D-glucosyltransferase / alpha-amylase: O159_12960.
  Maltose => D-Glucose. Maltose + H2O <=> 2 D-Glucose (R00028, EC 3.2.1.20). Catalysed by alpha-glucosidase: O159_02570.
  Maltose <=> alpha,alpha-Trehalose (R01557, EC 5.4.99.16). Catalysed by maltose alpha-D-glucosyltransferase / alpha-amylase: O159_12960.
  Maltose => alpha-Maltose 1-phosphate. ATP + Maltose <=> ADP + alpha-Maltose 1-phosphate (R09945, EC 2.7.1.175). Catalysed by maltokinase: O159_06680.
  Maltodextrin => Maltose. Maltodextrin + H2O <=> Maltose (R11262, EC 3.2.1.1). Catalysed by maltose alpha-D-glucosyltransferase / alpha-amylase: O159_12960.
  Sucrose => D-Glucose + D-Fructose. Sucrose + H2O <=> D-Fructose + D-Glucose (R00801, EC 3.2.1.20). Catalysed by alpha-glucosidase: O159_02570.
  D-Fructose => D-Fructose 6-phosphate. ATP + D-Fructose <=> ADP + D-Fructose 6-phosphate (R00760, EC 2.7.1.4). Catalysed by fructokinase: O159_02580.

This pathway is Starch and sucrose metabolism - Leifsonia xyli subsp. cynodontis DSM 46306.
KEGG pathway lxy00500
Class: Metabolism > Carbohydrate metabolism
